One subsystem of agita_genomic (mishakula-group/Dechloromonas_agitata_GSM), a genome-scale metabolic model of an organism or community that the file does not name: 7 reactions and 6 genes.

1. ATP:L-aspartate 4-phosphotransferase, EC 2.7.2.4
   ATP-c0 + L-Aspartate-c0 ⇌ ADP-c0 + 4-Phospho-L-aspartate-c0  (cytosol)
   Genes: NZ_KI912532_1_2392400_2393596

2. L-Aspartate-4-semialdehyde:NADP+ oxidoreductase (phosphorylating), EC 1.2.1.11
   Phosphate-c0 + NADP-c0 + L-Aspartate4-semialdehyde-c0 ⇌ H+-c0 + NADPH-c0 + 4-Phospho-L-aspartate-c0  (cytosol)
   Genes: NZ_KI912532_1_103716_102592

3. meso-2,6-diaminoheptanedioate carboxy-lyase (L-lysine-forming), EC 4.1.1.20
   H+-c0 + meso-2,6-Diaminopimelate-c0 → CO2-c0 + L-Lysine-c0  (cytosol)
   Genes: NZ_KI912532_1_643218_644477

4. 2,3,4,5-Tetrahydrodipicolinate:NAD+ oxidoreductase, EC 1.17.1.8, 1.3.1.26
   H+-c0 + NADH-c0 + (2S,4S)-4-Hydroxy-2,3,4,5-tetrahydrodipicolinate → H2O-c0 + NAD-c0 + tetrahydrodipicolinate-c0  (cytosol)
   Genes: NZ_KI912532_1_37982_37233

5. 2,3,4,5-Tetrahydrodipicolinate:NADP+ oxidoreductase, EC 1.17.1.8, 1.3.1.26
   H+-c0 + NADPH-c0 + (2S,4S)-4-Hydroxy-2,3,4,5-tetrahydrodipicolinate → H2O-c0 + NADP-c0 + tetrahydrodipicolinate-c0  (cytosol)
   Genes: NZ_KI912532_1_37982_37233

6. L-Aspartate-4-semialdehyde hydro-lyase (adding pyruvate and cyclizing), EC 4.3.3.7, 4.2.1.52
   Pyruvate-c0 + L-Aspartate4-semialdehyde-c0 → H2O-c0 + H+-c0 + (2S,4S)-4-Hydroxy-2,3,4,5-tetrahydrodipicolinate  (cytosol)
   Genes: NZ_KI912532_1_1894565_1895437

7. LL-2,6-Diaminoheptanedioate 2-epimerase, EC 5.1.1.7
   LL-2,6-Diaminopimelate-c0 ⇌ meso-2,6-Diaminopimelate-c0  (cytosol)
   Genes: NZ_KI912532_1_657582_656761

Genes: NZ_KI912532_1_643218_644477, NZ_KI912532_1_2392400_2393596, NZ_KI912532_1_103716_102592, NZ_KI912532_1_1894565_1895437, NZ_KI912532_1_657582_656761, NZ_KI912532_1_37982_37233

Subsystem: L-lysine biosynthesis VI